One subsystem of 1950527.0 (lanl/friendlyNets), a genome-scale metabolic model of Bacteroidales bacterium UBA3834: 6 reactions and 6 genes.
The model file names no subsystems; reactions are grouped by the subsystem or pathway that their identifiers have in BiGG, VMH, KEGG or MetaCyc, so a group may be only a fragment of its pathway.

1. (3R)-3-Hydroxybutanoyl-CoA hydro-lyase, EC 4.2.1.55
   (R)-3-Hydroxybutanoyl-CoA <=> Crotonyl-CoA + H2O  (cytosol)
   Genes: MDA3821768.1

2. hydroxypyruvate aldose-ketose-isomerase, EC 5.3.1.22
   Hydroxypyruvate <=> Tartronate semialdehyde  (cytosol)
   Genes: MDA3821048.1

3. hydrogen-peroxide:hydrogen-peroxide oxidoreductase, EC 1.11.1.21, 1.11.1.6
   2 H2O + O2 => 2 H2O2  (cytosol)
   Genes: MDA3822218.1

4. 4-hydroxy-2-oxoglutarate glyoxylate-lyase (pyruvate-forming), EC 4.1.3.16, 4.1.3.42
   4-Hydroxy-2-oxoglutarate <=> Pyruvate + Glyoxalate  (cytosol)
   Genes: MDA3822013.1 and MDA3822013.1

5. Formate:NAD+ oxidoreductase, EC 1.17.1.9, 1.2.1.2
   NAD + Formate => NADH + CO2  (cytosol)
   Genes: MDA3821854.1

6. 2-Phosphoglycolate phosphohydrolase, EC 3.1.3.18
   2-Phosphoglycolate + H2O => Glycolate + Phosphate  (cytosol)
   Genes: MDA3822177.1

Subsystem: Glyoxylate and dicarboxylate metabolism